A KEGG organism pathway
Organism: Neisseria gonorrhoeae FA 1090 (Prokaryotes > Bacteria > Betaproteobacteria > Neisseria) (part 1 of 5)
The steps and any description are KEGG's general ones. This genome's genes are matched to them by orthology.

## Reaction sequence 1
Step 1: Acetyl-[acyl-carrier protein] + Malonyl-[acyl-carrier protein] <=> Acetoacetyl-[acp]. Acetyl-[acyl-carrier protein] + Malonyl-[acyl-carrier protein] <=> Acetoacetyl-[acp] + CO2 + Acyl-carrier protein (R04355, EC 2.3.1.179). Catalysed by 3-oxoacyl-[acyl-carrier-protein] synthase II: NGO_1352, NGO_1763.
Step 2: Acetoacetyl-[acp] <=> (3R)-3-Hydroxybutanoyl-[acyl-carrier protein]. (3R)-3-Hydroxybutanoyl-[acyl-carrier protein] + NADP+ <=> Acetoacetyl-[acp] + NADPH + H+ (R04533, EC 1.1.1.100). Catalysed by 3-oxoacyl-[acyl-carrier protein] reductase: fabG (NGO_07125), fabG (NGO_2163).
Step 3: (3R)-3-Hydroxybutanoyl-[acyl-carrier protein] <=> But-2-enoyl-[acyl-carrier protein]. (3R)-3-Hydroxybutanoyl-[acyl-carrier protein] <=> But-2-enoyl-[acyl-carrier protein] + H2O (R04428, EC 4.2.1.59). Catalysed by 3-hydroxyacyl-[acyl-carrier-protein] dehydratase: NGO_1804.
Step 4: But-2-enoyl-[acyl-carrier protein] <=> Butyryl-[acp]. Butyryl-[acp] + NAD+ <=> But-2-enoyl-[acyl-carrier protein] + NADH + H+ (R04429, EC 1.3.1.9). Catalysed by enoyl-[acyl-carrier protein] reductase I: NGO_1666. Alternatively: Butyryl-[acp] + NADP+ <=> But-2-enoyl-[acyl-carrier protein] + NADPH + H+ (R04430, EC 1.3.1.10). Catalysed by enoyl-[acyl-carrier protein] reductase I: NGO_1666.
Step 5: Butyryl-[acp] + Malonyl-[acyl-carrier protein] <=> 3-Oxohexanoyl-[acp]. Butyryl-[acp] + Malonyl-[acyl-carrier protein] <=> 3-Oxohexanoyl-[acp] + CO2 + Acyl-carrier protein (R04952, EC 2.3.1.179). Catalysed by 3-oxoacyl-[acyl-carrier-protein] synthase II: NGO_1352, NGO_1763.
Step 6: 3-Oxohexanoyl-[acp] <=> (3R)-3-Hydroxyhexanoyl-[acyl-carrier protein]. (3R)-3-Hydroxyhexanoyl-[acyl-carrier protein] + NADP+ <=> 3-Oxohexanoyl-[acp] + NADPH + H+ (R04953, EC 1.1.1.100). Catalysed by 3-oxoacyl-[acyl-carrier protein] reductase: fabG.
Step 7: (3R)-3-Hydroxyhexanoyl-[acyl-carrier protein] <=> trans-Hex-2-enoyl-[acp]. (3R)-3-Hydroxyhexanoyl-[acyl-carrier protein] <=> trans-Hex-2-enoyl-[acp] + H2O (R04954, EC 4.2.1.59). Catalysed by 3-hydroxyacyl-[acyl-carrier-protein] dehydratase: NGO_1804.
Step 8: trans-Hex-2-enoyl-[acp] <=> Hexanoyl-[acp]. Hexanoyl-[acp] + NAD+ <=> trans-Hex-2-enoyl-[acp] + NADH + H+ (R04955, EC 1.3.1.9). Catalysed by enoyl-[acyl-carrier protein] reductase I: NGO_1666. Alternatively: Hexanoyl-[acp] + NADP+ <=> trans-Hex-2-enoyl-[acp] + NADPH + H+ (R04956, EC 1.3.1.10). Catalysed by enoyl-[acyl-carrier protein] reductase I: NGO_1666.
Step 9: Hexanoyl-[acp] + Malonyl-[acyl-carrier protein] <=> 3-Oxooctanoyl-[acp]. Hexanoyl-[acp] + Malonyl-[acyl-carrier protein] <=> 3-Oxooctanoyl-[acp] + CO2 + Acyl-carrier protein (R04957, EC 2.3.1.179). Catalysed by 3-oxoacyl-[acyl-carrier-protein] synthase II: NGO_1352, NGO_1763.
Step 10: 3-Oxooctanoyl-[acp] <=> (3R)-3-Hydroxyoctanoyl-[acyl-carrier protein]. (3R)-3-Hydroxyoctanoyl-[acyl-carrier protein] + NADP+ <=> 3-Oxooctanoyl-[acp] + NADPH + H+ (R04536, EC 1.1.1.100). Catalysed by 3-oxoacyl-[acyl-carrier protein] reductase: fabG.
Step 11: (3R)-3-Hydroxyoctanoyl-[acyl-carrier protein] <=> trans-Oct-2-enoyl-[acp]. (3R)-3-Hydroxyoctanoyl-[acyl-carrier protein] <=> trans-Oct-2-enoyl-[acp] + H2O (R04537, EC 4.2.1.59). Catalysed by 3-hydroxyacyl-[acyl-carrier-protein] dehydratase: NGO_1804.
Step 12: trans-Oct-2-enoyl-[acp] <=> Octanoyl-[acp]. Octanoyl-[acp] + NAD+ <=> trans-Oct-2-enoyl-[acp] + NADH + H+ (R04958, EC 1.3.1.9). Catalysed by enoyl-[acyl-carrier protein] reductase I: NGO_1666. Alternatively: Octanoyl-[acp] + NADP+ <=> trans-Oct-2-enoyl-[acp] + NADPH + H+ (R04959, EC 1.3.1.10). Catalysed by enoyl-[acyl-carrier protein] reductase I: NGO_1666.
Step 13: Octanoyl-[acp] + Malonyl-[acyl-carrier protein] <=> 3-Oxodecanoyl-[acp]. Octanoyl-[acp] + Malonyl-[acyl-carrier protein] <=> 3-Oxodecanoyl-[acp] + CO2 + Acyl-carrier protein (R04960, EC 2.3.1.179). Catalysed by 3-oxoacyl-[acyl-carrier-protein] synthase II: NGO_1352, NGO_1763.
Step 14: 3-Oxodecanoyl-[acp] <=> (3R)-3-Hydroxydecanoyl-[acyl-carrier protein]. (3R)-3-Hydroxydecanoyl-[acyl-carrier protein] + NADP+ <=> 3-Oxodecanoyl-[acp] + NADPH (R04534, EC 1.1.1.100). Catalysed by 3-oxoacyl-[acyl-carrier protein] reductase: fabG.
Step 15: (3R)-3-Hydroxydecanoyl-[acyl-carrier protein] <=> trans-Dec-2-enoyl-[acp]. (3R)-3-Hydroxydecanoyl-[acyl-carrier protein] <=> trans-Dec-2-enoyl-[acp] + H2O (R04535, EC 4.2.1.59). Catalysed by 3-hydroxyacyl-[acyl-carrier-protein] dehydratase: NGO_1804.
Step 16: trans-Dec-2-enoyl-[acp] <=> Decanoyl-[acp]. Decanoyl-[acp] + NAD+ <=> trans-Dec-2-enoyl-[acp] + NADH + H+ (R04961, EC 1.3.1.9). Catalysed by enoyl-[acyl-carrier protein] reductase I: NGO_1666. Alternatively: Decanoyl-[acp] + NADP+ <=> trans-Dec-2-enoyl-[acp] + NADPH + H+ (R04962, EC 1.3.1.10). Catalysed by enoyl-[acyl-carrier protein] reductase I: NGO_1666.
Step 17: Decanoyl-[acp] + Malonyl-[acyl-carrier protein] <=> 3-Oxododecanoyl-[acp]. Decanoyl-[acp] + Malonyl-[acyl-carrier protein] <=> 3-Oxododecanoyl-[acp] + CO2 + Acyl-carrier protein (R04963, EC 2.3.1.179). Catalysed by 3-oxoacyl-[acyl-carrier-protein] synthase II: NGO_1352, NGO_1763.
Step 18: 3-Oxododecanoyl-[acp] <=> (3R)-3-Hydroxydodecanoyl-[acyl-carrier protein]. (3R)-3-Hydroxydodecanoyl-[acyl-carrier protein] + NADP+ <=> 3-Oxododecanoyl-[acp] + NADPH + H+ (R04964, EC 1.1.1.100). Catalysed by 3-oxoacyl-[acyl-carrier protein] reductase: fabG.
Step 19: (3R)-3-Hydroxydodecanoyl-[acyl-carrier protein] <=> trans-Dodec-2-enoyl-[acp]. (3R)-3-Hydroxydodecanoyl-[acyl-carrier protein] <=> trans-Dodec-2-enoyl-[acp] + H2O (R04965, EC 4.2.1.59). Catalysed by 3-hydroxyacyl-[acyl-carrier-protein] dehydratase: NGO_1804.
Step 20: trans-Dodec-2-enoyl-[acp] <=> Dodecanoyl-[acyl-carrier protein]. Dodecanoyl-[acyl-carrier protein] + NAD+ <=> trans-Dodec-2-enoyl-[acp] + NADH + H+ (R04724, EC 1.3.1.9). Catalysed by enoyl-[acyl-carrier protein] reductase I: NGO_1666. Alternatively: Dodecanoyl-[acyl-carrier protein] + NADP+ <=> trans-Dodec-2-enoyl-[acp] + NADPH + H+ (R04725, EC 1.3.1.10). Catalysed by enoyl-[acyl-carrier protein] reductase I: NGO_1666.
Step 21: Dodecanoyl-[acyl-carrier protein] + Malonyl-[acyl-carrier protein] <=> 3-Oxotetradecanoyl-[acp]. Dodecanoyl-[acyl-carrier protein] + Malonyl-[acyl-carrier protein] <=> 3-Oxotetradecanoyl-[acp] + CO2 + Acyl-carrier protein (R04726, EC 2.3.1.179). Catalysed by 3-oxoacyl-[acyl-carrier-protein] synthase II: NGO_1352, NGO_1763.
Step 22: 3-Oxotetradecanoyl-[acp] <=> (3R)-3-Hydroxytetradecanoyl-[acyl-carrier protein]. (3R)-3-Hydroxytetradecanoyl-[acyl-carrier protein] + NADP+ <=> 3-Oxotetradecanoyl-[acp] + NADPH + H+ (R04566, EC 1.1.1.100). Catalysed by 3-oxoacyl-[acyl-carrier protein] reductase: fabG.
Step 23: (3R)-3-Hydroxytetradecanoyl-[acyl-carrier protein] <=> trans-Tetradec-2-enoyl-[acp]. (3R)-3-Hydroxytetradecanoyl-[acyl-carrier protein] <=> trans-Tetradec-2-enoyl-[acp] + H2O (R04568, EC 4.2.1.59). Catalysed by 3-hydroxyacyl-[acyl-carrier-protein] dehydratase: NGO_1804.
Step 24: trans-Tetradec-2-enoyl-[acp] <=> Tetradecanoyl-[acp]. Tetradecanoyl-[acp] + NAD+ <=> trans-Tetradec-2-enoyl-[acp] + NADH + H+ (R04966, EC 1.3.1.9). Catalysed by enoyl-[acyl-carrier protein] reductase I: NGO_1666. Alternatively: Tetradecanoyl-[acp] + NADP+ <=> trans-Tetradec-2-enoyl-[acp] + NADPH + H+ (R04967, EC 1.3.1.10). Catalysed by enoyl-[acyl-carrier protein] reductase I: NGO_1666.
Step 25: Tetradecanoyl-[acp] + Malonyl-[acyl-carrier protein] <=> 3-Oxohexadecanoyl-[acp]. Tetradecanoyl-[acp] + Malonyl-[acyl-carrier protein] <=> 3-Oxohexadecanoyl-[acp] + CO2 + Acyl-carrier protein (R04968, EC 2.3.1.179). Catalysed by 3-oxoacyl-[acyl-carrier-protein] synthase II: NGO_1352, NGO_1763.
Step 26: 3-Oxohexadecanoyl-[acp] <=> (3R)-3-Hydroxypalmitoyl-[acyl-carrier protein]. (3R)-3-Hydroxypalmitoyl-[acyl-carrier protein] + NADP+ <=> 3-Oxohexadecanoyl-[acp] + NADPH + H+ (R04543, EC 1.1.1.100). Catalysed by 3-oxoacyl-[acyl-carrier protein] reductase: fabG.
Step 27: (3R)-3-Hydroxypalmitoyl-[acyl-carrier protein] <=> trans-Hexadec-2-enoyl-[acp]. (3R)-3-Hydroxypalmitoyl-[acyl-carrier protein] <=> trans-Hexadec-2-enoyl-[acp] + H2O (R04544, EC 4.2.1.59). Catalysed by 3-hydroxyacyl-[acyl-carrier-protein] dehydratase: NGO_1804.
Step 28: trans-Hexadec-2-enoyl-[acp] <=> Hexadecanoyl-[acp]. Hexadecanoyl-[acp] + NAD+ <=> trans-Hexadec-2-enoyl-[acp] + NADH + H+ (R04969, EC 1.3.1.9). Catalysed by enoyl-[acyl-carrier protein] reductase I: NGO_1666. Alternatively: Hexadecanoyl-[acp] + NADP+ <=> trans-Hexadec-2-enoyl-[acp] + NADPH + H+ (R04970, EC 1.3.1.10). Catalysed by enoyl-[acyl-carrier protein] reductase I: NGO_1666.

## Reaction sequence 2 (genes listed for only part of it)
Step 1: GTP <=> Formamidopyrimidine nucleoside triphosphate. GTP + H2O <=> Formamidopyrimidine nucleoside triphosphate (R00428, EC 3.5.4.16). Catalysed by GTP cyclohydrolase IB: NGO_0387.
Step 2: Formamidopyrimidine nucleoside triphosphate <=> 2,5-Diaminopyrimidine nucleoside triphosphate. Formamidopyrimidine nucleoside triphosphate + H2O <=> 2,5-Diaminopyrimidine nucleoside triphosphate + Formate (R05046, EC 3.5.4.16). Catalysed by GTP cyclohydrolase IB: NGO_0387.
Step 3: 2,5-Diaminopyrimidine nucleoside triphosphate <=> 2,5-Diamino-6-(5'-triphosphoryl-3',4'-trihydroxy-2'-oxopentyl)-amino-4-oxopyrimidine (R05048, EC 3.5.4.16). Catalysed by GTP cyclohydrolase IB: NGO_0387.
Step 4: 2,5-Diamino-6-(5'-triphosphoryl-3',4'-trihydroxy-2'-oxopentyl)-amino-4-oxopyrimidine <=> 7,8-Dihydroneopterin 3'-triphosphate. 7,8-Dihydroneopterin 3'-triphosphate + H2O <=> 2,5-Diamino-6-(5'-triphosphoryl-3',4'-trihydroxy-2'-oxopentyl)-amino-4-oxopyrimidine (R04639, EC 3.5.4.16). Catalysed by GTP cyclohydrolase IB: NGO_0387.
Step 5: 7,8-Dihydroneopterin 3'-triphosphate <=> Dihydroneopterin phosphate. 7,8-Dihydroneopterin 3'-triphosphate + H2O <=> Dihydroneopterin phosphate + Diphosphate (R04638, EC 3.6.1.67). Catalysed by dihydroneopterin triphosphate diphosphatase: NGO_0224.
Step 6: Dihydroneopterin phosphate <=> 7,8-Dihydroneopterin. Reaction R04621. No gene is listed for this step.
Step 7: 7,8-Dihydroneopterin <=> 6-(Hydroxymethyl)-7,8-dihydropterin. 7,8-Dihydroneopterin <=> Glycolaldehyde + 6-(Hydroxymethyl)-7,8-dihydropterin (R03504, EC 4.1.2.25). Catalysed by 7,8-dihydroneopterin aldolase/epimerase/oxygenase: NGO_0857.
Step 8: 6-(Hydroxymethyl)-7,8-dihydropterin <=> 6-Hydroxymethyl-7,8-dihydropterin diphosphate. ATP + 6-(Hydroxymethyl)-7,8-dihydropterin <=> AMP + 6-Hydroxymethyl-7,8-dihydropterin diphosphate (R03503, EC 2.7.6.3). Catalysed by 2-amino-4-hydroxy-6-hydroxymethyldihydropteridine diphosphokinase: NGO_0323.
Step 9: From the product of step 7: 6-(Hydroxymethyl)-7,8-dihydropterin <=> Dihydropteroate. 6-(Hydroxymethyl)-7,8-dihydropterin + 4-Aminobenzoate <=> Dihydropteroate + H2O (R03066, EC 2.5.1.15). Catalysed by dihydropteroate synthase: NGO_1342.
Step 10: From the product of step 8: 6-Hydroxymethyl-7,8-dihydropterin diphosphate <=> Dihydropteroate. 6-Hydroxymethyl-7,8-dihydropterin diphosphate + 4-Aminobenzoate <=> Diphosphate + Dihydropteroate (R03067, EC 2.5.1.15). Catalysed by dihydropteroate synthase: NGO_1342.
Step 11: Dihydropteroate <=> Dihydrofolate. ATP + Dihydropteroate + L-Glutamate <=> ADP + Orthophosphate + Dihydrofolate (R02237, EC 6.3.2.12, 6.3.2.17). Catalysed by dihydrofolate synthase / folylpolyglutamate synthase: NGO_0266.
Step 12: Dihydrofolate <=> Tetrahydrofolate. Tetrahydrofolate + NAD+ <=> Dihydrofolate + NADH + H+ (R00936, EC 1.5.1.3). Catalysed by dihydrofolate reductase: NGO_1694. Alternatively: Tetrahydrofolate + NADP+ <=> Dihydrofolate + NADPH + H+ (R00939, EC 1.5.1.3). Catalysed by dihydrofolate reductase: NGO_1694.

## Reaction sequence 3
Step 1: beta-D-Glucose 6-phosphate <=> D-Glucono-1,5-lactone 6-phosphate. beta-D-Glucose 6-phosphate + NADP+ <=> D-Glucono-1,5-lactone 6-phosphate + NADPH + H+ (R02736, EC 1.1.1.363, 1.1.1.49). Catalysed by glucose-6-phosphate 1-dehydrogenase: NGO_0715. Alternatively: beta-D-Glucose 6-phosphate + NAD+ <=> D-Glucono-1,5-lactone 6-phosphate + NADH + H+ (R10907, EC 1.1.1.363). Catalysed by glucose-6-phosphate 1-dehydrogenase: NGO_0715.
Step 2: D-Glucono-1,5-lactone 6-phosphate <=> 6-Phospho-D-gluconate. D-Glucono-1,5-lactone 6-phosphate + H2O <=> 6-Phospho-D-gluconate (R02035, EC 3.1.1.31). Catalysed by 6-phosphogluconolactonase: NGO_0716.
Step 3: 6-Phospho-D-gluconate <=> D-Ribulose 5-phosphate. 6-Phospho-D-gluconate + NADP+ <=> D-Ribulose 5-phosphate + CO2 + NADPH + H+ (R01528, EC 1.1.1.44). Catalysed by 6-phosphogluconate dehydrogenase: NGO_1914. Alternatively: 6-Phospho-D-gluconate + NAD+ <=> D-Ribulose 5-phosphate + CO2 + NADH + H+ (R10221, EC 1.1.1.343). Catalysed by 6-phosphogluconate dehydrogenase: NGO_1914.
Step 4: D-Ribulose 5-phosphate <=> D-Xylulose 5-phosphate (R01529, EC 5.1.3.1). Catalysed by ribulose-phosphate 3-epimerase: NGO_0758.
Step 5: From the product of step 3: D-Ribulose 5-phosphate <=> D-Ribose 5-phosphate. D-Ribose 5-phosphate <=> D-Ribulose 5-phosphate (R01056, EC 5.3.1.6). Catalysed by ribose 5-phosphate isomerase A: NGO_0970.
Step 6: D-Ribose 5-phosphate + D-Xylulose 5-phosphate <=> Sedoheptulose 7-phosphate + D-Glyceraldehyde 3-phosphate. Sedoheptulose 7-phosphate + D-Glyceraldehyde 3-phosphate <=> D-Ribose 5-phosphate + D-Xylulose 5-phosphate (R01641, EC 2.2.1.1). Catalysed by transketolase: NGO_1028.
Step 7: Sedoheptulose 7-phosphate + D-Glyceraldehyde 3-phosphate <=> D-Erythrose 4-phosphate + D-Fructose 6-phosphate (R08575, EC 2.2.1.2). Catalysed by transaldolase: NGO_1610.
Step 8: D-Erythrose 4-phosphate + D-Xylulose 5-phosphate <=> D-Fructose 6-phosphate + D-Glyceraldehyde 3-phosphate. D-Fructose 6-phosphate + D-Glyceraldehyde 3-phosphate <=> D-Erythrose 4-phosphate + D-Xylulose 5-phosphate (R01067, EC 2.2.1.1). Catalysed by transketolase: NGO_1028.
Step 9: D-Fructose 6-phosphate <=> alpha-D-Glucose 6-phosphate. alpha-D-Glucose 6-phosphate <=> D-Fructose 6-phosphate (R13199, EC 5.3.1.9). Catalysed by glucose-6-phosphate isomerase: NGO_0719, NGO_1668.
Step 10: alpha-D-Glucose 6-phosphate <=> beta-D-Glucose 6-phosphate (R02739, EC 5.3.1.9). Catalysed by glucose-6-phosphate isomerase: NGO_0719, NGO_1668.

## Reaction sequence 4
Step 1: Acetyl-CoA + Oxaloacetate <=> Citrate. Citrate + CoA <=> Acetyl-CoA + H2O + Oxaloacetate (R00351, EC 2.3.3.1, 2.3.3.5). Catalysed by citrate synthase: gltA (NGO_0918); 2-methylcitrate synthase: NGO_1525.
Step 2: Citrate <=> Isocitrate. Citrate <=> cis-Aconitate + H2O (R01325, EC 4.2.1.3). Catalysed by aconitate hydratase 2 / 2-methylisocitrate dehydratase: NGO_1231. Then: Isocitrate <=> cis-Aconitate + H2O (R01900, EC 4.2.1.3). Catalysed by aconitate hydratase 2 / 2-methylisocitrate dehydratase: NGO_1231. Alternatively: Citrate <=> Isocitrate (R01324, EC 4.2.1.3). Catalysed by aconitate hydratase 2 / 2-methylisocitrate dehydratase: NGO_1231.
Step 3: Isocitrate <=> 2-Oxoglutarate. Isocitrate + NADP+ <=> Oxalosuccinate + NADPH + H+ (R01899, EC 1.1.1.42). Catalysed by isocitrate dehydrogenase: NGO_1082. Then: Oxalosuccinate <=> 2-Oxoglutarate + CO2 (R00268, EC 1.1.1.42). Catalysed by isocitrate dehydrogenase: NGO_1082. Alternatively: Isocitrate + NADP+ <=> 2-Oxoglutarate + CO2 + NADPH + H+ (R00267, EC 1.1.1.42). Catalysed by isocitrate dehydrogenase: NGO_1082.
Step 4: 2-Oxoglutarate + Enzyme N6-(lipoyl)lysine => [Dihydrolipoyllysine-residue succinyltransferase] S-succinyldihydrolipoyllysine. 2-Oxoglutarate + Thiamin diphosphate <=> 3-Carboxy-1-hydroxypropyl-ThPP + CO2 (R00621, EC 1.2.4.2). Catalysed by 2-oxoglutarate dehydrogenase E1 component: sucA (NGO_0917). Then: 3-Carboxy-1-hydroxypropyl-ThPP + Enzyme N6-(lipoyl)lysine <=> [Dihydrolipoyllysine-residue succinyltransferase] S-succinyldihydrolipoyllysine + Thiamin diphosphate (R03316, EC 1.2.4.2). Catalysed by 2-oxoglutarate dehydrogenase E1 component: sucA. Alternatively: 2-Oxoglutarate + Enzyme N6-(lipoyl)lysine <=> [Dihydrolipoyllysine-residue succinyltransferase] S-succinyldihydrolipoyllysine + CO2 (R01700, EC 1.2.4.2). Catalysed by 2-oxoglutarate dehydrogenase E1 component: sucA.
Step 5: [Dihydrolipoyllysine-residue succinyltransferase] S-succinyldihydrolipoyllysine => Succinyl-CoA + Enzyme N6-(dihydrolipoyl)lysine. Succinyl-CoA + Enzyme N6-(dihydrolipoyl)lysine <=> CoA + [Dihydrolipoyllysine-residue succinyltransferase] S-succinyldihydrolipoyllysine (R02570, EC 2.3.1.61). Catalysed by 2-oxoglutarate dehydrogenase E2 component (dihydrolipoamide succinyltransferase): NGO_0916.
Step 6: Enzyme N6-(dihydrolipoyl)lysine <=> Enzyme N6-(lipoyl)lysine. Enzyme N6-(dihydrolipoyl)lysine + NAD+ <=> Enzyme N6-(lipoyl)lysine + NADH + H+ (R07618, EC 1.8.1.4). Catalysed by dihydrolipoyl dehydrogenase: NGO_0562, NGO_0915, NGO_0925.
Step 7: Succinyl-CoA <=> Succinate. ATP + Succinate + CoA <=> ADP + Orthophosphate + Succinyl-CoA (R00405, EC 6.2.1.5). Catalysed by succinyl-CoA synthetase alpha subunit: NGO_0912; succinyl-CoA synthetase beta subunit: sucC (NGO_0913).
Step 8: Succinate <=> Fumarate. Quinone + Succinate <=> Hydroquinone + Fumarate (R02164, EC 1.3.5.1). Catalysed by succinate dehydrogenase flavoprotein subunit: NGO_0921; succinate dehydrogenase iron-sulfur subunit: sdhB (NGO_0920); succinate dehydrogenase cytochrome b subunit: NGO_0923; succinate dehydrogenase membrane anchor subunit: NGO_0922.
Step 9: Fumarate <=> (S)-Malate. (S)-Malate <=> Fumarate + H2O (R01082, EC 4.2.1.2). Catalysed by fumarate hydratase, class II: NGO_1029.
Step 10: (S)-Malate <=> Oxaloacetate. (S)-Malate + Quinone <=> Oxaloacetate + Hydroquinone (R00361, EC 1.1.5.4). Catalysed by malate dehydrogenase (quinone): NGO_1980.

## Reaction sequence 5
Step 1: Pyruvate <=> (S)-2-Acetolactate. (S)-2-Acetolactate + CO2 <=> 2 Pyruvate (R00226, EC 2.2.1.6). Catalysed by acetolactate synthase I/II/III large subunit: NGO_1236; acetolactate synthase I/III small subunit: NGO_1235.
Step 2: (S)-2-Acetolactate <=> 3-Hydroxy-3-methyl-2-oxobutanoic acid (R05071, EC 1.1.1.86). Catalysed by ketol-acid reductoisomerase: NGO_1233.
Step 3: 3-Hydroxy-3-methyl-2-oxobutanoic acid => (R)-2,3-Dihydroxy-3-methylbutanoate. (R)-2,3-Dihydroxy-3-methylbutanoate + NADP+ <=> 3-Hydroxy-3-methyl-2-oxobutanoic acid + NADPH + H+ (R04440, EC 1.1.1.86). Catalysed by ketol-acid reductoisomerase: NGO_1233.
Alternative to steps 2-3: (S)-2-Acetolactate => (R)-2,3-Dihydroxy-3-methylbutanoate. (R)-2,3-Dihydroxy-3-methylbutanoate + NADP+ <=> (S)-2-Acetolactate + NADPH + H+ (R04439, EC 1.1.1.86). Catalysed by ketol-acid reductoisomerase: NGO_1233.
Step 4: (R)-2,3-Dihydroxy-3-methylbutanoate <=> 3-Methyl-2-oxobutanoic acid. (R)-2,3-Dihydroxy-3-methylbutanoate <=> 3-Methyl-2-oxobutanoic acid + H2O (R04441, EC 4.2.1.9). Catalysed by dihydroxy-acid dehydratase: NGO_0809.
Step 5: 3-Methyl-2-oxobutanoic acid <=> L-Valine. L-Valine + 2-Oxoglutarate <=> 3-Methyl-2-oxobutanoic acid + L-Glutamate (R01214, EC 2.6.1.42). Catalysed by branched-chain amino acid aminotransferase: NGO_1665.
Step 6: New starting compound: 2-Oxobutanoate <=> (S)-2-Aceto-2-hydroxybutanoate. Pyruvate + 2-Oxobutanoate <=> (S)-2-Aceto-2-hydroxybutanoate + CO2 (R08648, EC 2.2.1.6). Catalysed by acetolactate synthase I/II/III large subunit: NGO_1236; acetolactate synthase I/III small subunit: NGO_1235.
Step 7: (S)-2-Aceto-2-hydroxybutanoate <=> (R)-3-Hydroxy-3-methyl-2-oxopentanoate (R05069, EC 1.1.1.86). Catalysed by ketol-acid reductoisomerase: NGO_1233.
Step 8: (R)-3-Hydroxy-3-methyl-2-oxopentanoate => (R)-2,3-Dihydroxy-3-methylpentanoate. (R)-2,3-Dihydroxy-3-methylpentanoate + NADP+ <=> (R)-3-Hydroxy-3-methyl-2-oxopentanoate + NADPH + H+ (R05068, EC 1.1.1.86). Catalysed by ketol-acid reductoisomerase: NGO_1233.
Step 9: (R)-2,3-Dihydroxy-3-methylpentanoate <=> (S)-3-Methyl-2-oxopentanoic acid. (R)-2,3-Dihydroxy-3-methylpentanoate <=> (S)-3-Methyl-2-oxopentanoic acid + H2O (R05070, EC 4.2.1.9). Catalysed by dihydroxy-acid dehydratase: NGO_0809.
Step 10: (S)-3-Methyl-2-oxopentanoic acid <=> L-Isoleucine. L-Isoleucine + 2-Oxoglutarate <=> (S)-3-Methyl-2-oxopentanoic acid + L-Glutamate (R02199, EC 2.6.1.42). Catalysed by branched-chain amino acid aminotransferase: NGO_1665.

## Reaction sequence 6
Step 1: 5-Phospho-alpha-D-ribose 1-diphosphate + L-Glutamine <=> 5-Phosphoribosylamine. 5-Phosphoribosylamine + Diphosphate + L-Glutamate <=> L-Glutamine + 5-Phospho-alpha-D-ribose 1-diphosphate + H2O (R01072, EC 2.4.2.14). Catalysed by amidophosphoribosyltransferase: NGO_0263.
Step 2: 5-Phosphoribosylamine <=> 5'-Phosphoribosylglycinamide. ATP + 5-Phosphoribosylamine + Glycine <=> ADP + Orthophosphate + 5'-Phosphoribosylglycinamide (R04144, EC 6.3.4.13). Catalysed by phosphoribosylamine---glycine ligase: NGO_1939.
Step 3: 5'-Phosphoribosylglycinamide <=> 5'-Phosphoribosyl-N-formylglycinamide. 10-Formyltetrahydrofolate + 5'-Phosphoribosylglycinamide <=> Tetrahydrofolate + 5'-Phosphoribosyl-N-formylglycinamide (R04325, EC 2.1.2.2). Catalysed by phosphoribosylglycinamide formyltransferase 1: NGO_1224.
Step 4: 5'-Phosphoribosyl-N-formylglycinamide <=> 2-(Formamido)-N1-(5'-phosphoribosyl)acetamidine. ATP + 5'-Phosphoribosyl-N-formylglycinamide + L-Glutamine + H2O <=> ADP + Orthophosphate + 2-(Formamido)-N1-(5'-phosphoribosyl)acetamidine + L-Glutamate (R04463, EC 6.3.5.3). Catalysed by phosphoribosylformylglycinamidine synthase: NGO_1183.
Step 5: 2-(Formamido)-N1-(5'-phosphoribosyl)acetamidine <=> Aminoimidazole ribotide. ATP + 2-(Formamido)-N1-(5'-phosphoribosyl)acetamidine <=> ADP + Orthophosphate + Aminoimidazole ribotide (R04208, EC 6.3.3.1). Catalysed by phosphoribosylformylglycinamidine cyclo-ligase: NGO_0526.
Step 6: Aminoimidazole ribotide <=> 5-Carboxyamino-1-(5-phospho-D-ribosyl)imidazole. ATP + Aminoimidazole ribotide + HCO3- <=> ADP + Orthophosphate + 5-Carboxyamino-1-(5-phospho-D-ribosyl)imidazole (R07404, EC 6.3.4.18). Catalysed by 5-(carboxyamino)imidazole ribonucleotide synthase: NGO_0875.
Step 7: 5-Carboxyamino-1-(5-phospho-D-ribosyl)imidazole <=> 1-(5-Phospho-D-ribosyl)-5-amino-4-imidazolecarboxylate (R07405, EC 5.4.99.18). Catalysed by 5-(carboxyamino)imidazole ribonucleotide mutase: NGO_0748.
Step 8: 1-(5-Phospho-D-ribosyl)-5-amino-4-imidazolecarboxylate <=> 1-(5'-Phosphoribosyl)-5-amino-4-(N-succinocarboxamide)-imidazole. ATP + 1-(5-Phospho-D-ribosyl)-5-amino-4-imidazolecarboxylate + L-Aspartate <=> ADP + Orthophosphate + 1-(5'-Phosphoribosyl)-5-amino-4-(N-succinocarboxamide)-imidazole (R04591, EC 6.3.2.6). Catalysed by phosphoribosylaminoimidazole-succinocarboxamide synthase: NGO_0333.
Step 9: 1-(5'-Phosphoribosyl)-5-amino-4-(N-succinocarboxamide)-imidazole <=> 1-(5'-Phosphoribosyl)-5-amino-4-imidazolecarboxamide. 1-(5'-Phosphoribosyl)-5-amino-4-(N-succinocarboxamide)-imidazole <=> Fumarate + 1-(5'-Phosphoribosyl)-5-amino-4-imidazolecarboxamide (R04559, EC 4.3.2.2). Catalysed by adenylosuccinate lyase: NGO_1711.
Step 10: 1-(5'-Phosphoribosyl)-5-amino-4-imidazolecarboxamide <=> 1-(5'-Phosphoribosyl)-5-formamido-4-imidazolecarboxamide. 10-Formyltetrahydrofolate + 1-(5'-Phosphoribosyl)-5-amino-4-imidazolecarboxamide <=> Tetrahydrofolate + 1-(5'-Phosphoribosyl)-5-formamido-4-imidazolecarboxamide (R04560, EC 2.1.2.3). Catalysed by phosphoribosylaminoimidazolecarboxamide formyltransferase / IMP cyclohydrolase: purH (NGO_1466).
Step 11: 1-(5'-Phosphoribosyl)-5-formamido-4-imidazolecarboxamide <=> IMP. IMP + H2O <=> 1-(5'-Phosphoribosyl)-5-formamido-4-imidazolecarboxamide (R01127, EC 3.5.4.10). Catalysed by phosphoribosylaminoimidazolecarboxamide formyltransferase / IMP cyclohydrolase: purH.

## Reaction sequence 7
Step 1: L-Aspartate <=> 4-Phospho-L-aspartate. ATP + L-Aspartate <=> ADP + 4-Phospho-L-aspartate (R00480, EC 2.7.2.4). Catalysed by aspartate kinase: NGO_0956.
Step 2: 4-Phospho-L-aspartate <=> L-Aspartate 4-semialdehyde. L-Aspartate 4-semialdehyde + Orthophosphate + NADP+ <=> 4-Phospho-L-aspartate + NADPH + H+ (R02291, EC 1.2.1.11). Catalysed by aspartate-semialdehyde dehydrogenase: NGO_1997.
Step 3: L-Aspartate 4-semialdehyde <=> (2S,4S)-4-Hydroxy-2,3,4,5-tetrahydrodipicolinate. L-Aspartate 4-semialdehyde + Pyruvate <=> (2S,4S)-4-Hydroxy-2,3,4,5-tetrahydrodipicolinate + H2O (R10147, EC 4.3.3.7). Catalysed by 4-hydroxy-tetrahydrodipicolinate synthase: NGO_0947.
Step 4: (2S,4S)-4-Hydroxy-2,3,4,5-tetrahydrodipicolinate <=> 2,3,4,5-Tetrahydrodipicolinate. 2,3,4,5-Tetrahydrodipicolinate + NAD+ + H2O <=> (2S,4S)-4-Hydroxy-2,3,4,5-tetrahydrodipicolinate + NADH + H+ (R04198, EC 1.17.1.8). Catalysed by 4-hydroxy-tetrahydrodipicolinate reductase: NGO_1781. Alternatively: 2,3,4,5-Tetrahydrodipicolinate + NADP+ + H2O <=> (2S,4S)-4-Hydroxy-2,3,4,5-tetrahydrodipicolinate + NADPH + H+ (R04199, EC 1.17.1.8). Catalysed by 4-hydroxy-tetrahydrodipicolinate reductase: NGO_1781.
Step 5: 2,3,4,5-Tetrahydrodipicolinate <=> N-Succinyl-2-L-amino-6-oxoheptanedioate. Succinyl-CoA + 2,3,4,5-Tetrahydrodipicolinate + H2O <=> CoA + N-Succinyl-2-L-amino-6-oxoheptanedioate (R04365, EC 2.3.1.117). Catalysed by 2,3,4,5-tetrahydropyridine-2,6-dicarboxylate N-succinyltransferase: NGO_1667.
Step 6: N-Succinyl-2-L-amino-6-oxoheptanedioate <=> N-Succinyl-LL-2,6-diaminoheptanedioate. N-Succinyl-LL-2,6-diaminoheptanedioate + 2-Oxoglutarate <=> N-Succinyl-2-L-amino-6-oxoheptanedioate + L-Glutamate (R04475, EC 2.6.1.17). Catalysed by acetylornithine/N-succinyldiaminopimelate aminotransferase: argD (NGO_0646); N-succinyldiaminopimelate aminotransferase: NGO_0460.
Step 7: N-Succinyl-LL-2,6-diaminoheptanedioate <=> LL-2,6-Diaminoheptanedioate. N-Succinyl-LL-2,6-diaminoheptanedioate + H2O <=> Succinate + LL-2,6-Diaminoheptanedioate (R02734, EC 3.5.1.18). Catalysed by succinyl-diaminopimelate desuccinylase: NGO_0991.
Step 8: LL-2,6-Diaminoheptanedioate <=> meso-2,6-Diaminoheptanedioate (R02735, EC 5.1.1.7). Catalysed by diaminopimelate epimerase: NGO_0338.
Step 9: meso-2,6-Diaminoheptanedioate <=> L-Lysine. meso-2,6-Diaminoheptanedioate <=> L-Lysine + CO2 (R00451, EC 4.1.1.20). Catalysed by diaminopimelate decarboxylase: NGO_2098.

## Reaction sequence 8
Step 1: L-Glutamate <=> L-Glutamyl-tRNA(Glu). tRNA(Glu) + L-Glutamate + ATP <=> L-Glutamyl-tRNA(Glu) + Diphosphate + AMP (R05578, EC 6.1.1.17). Catalysed by glutamyl-tRNA synthetase: NGO_1926.
Step 2: L-Glutamyl-tRNA(Glu) <=> (S)-4-Amino-5-oxopentanoate. L-Glutamyl-tRNA(Glu) + NADPH + H+ <=> (S)-4-Amino-5-oxopentanoate + tRNA(Glu) + NADP+ (R04109, EC 1.2.1.70). Catalysed by glutamyl-tRNA reductase: NGO_1403.
Step 3: (S)-4-Amino-5-oxopentanoate <=> 5-Aminolevulinate. 5-Aminolevulinate <=> (S)-4-Amino-5-oxopentanoate (R02272, EC 5.4.3.8). Catalysed by glutamate-1-semialdehyde 2,1-aminomutase: NGO_0040.
Step 4: 5-Aminolevulinate <=> Porphobilinogen. 2 5-Aminolevulinate <=> Porphobilinogen + 2 H2O (R00036, EC 4.2.1.24). Catalysed by porphobilinogen synthase: NGO_0385.
Step 5: Porphobilinogen <=> Hydroxymethylbilane. 4 Porphobilinogen + H2O <=> Hydroxymethylbilane + 4 Ammonia (R00084, EC 2.5.1.61). Catalysed by hydroxymethylbilane synthase: NGO_0146.
Step 6: Hydroxymethylbilane <=> Uroporphyrinogen III. Hydroxymethylbilane <=> Uroporphyrinogen III + H2O (R03165, EC 4.2.1.75). Catalysed by uroporphyrinogen-III synthase: NGO_0359.
Step 7: Uroporphyrinogen III <=> Coproporphyrinogen III. Uroporphyrinogen III <=> Coproporphyrinogen III + 4 CO2 (R03197, EC 4.1.1.37). Catalysed by uroporphyrinogen decarboxylase: NGO_0362.
Step 8: Coproporphyrinogen III <=> Protoporphyrinogen IX. Coproporphyrinogen III + 2 S-Adenosyl-L-methionine <=> Protoporphyrinogen IX + 2 CO2 + 2 L-Methionine + 2 5'-Deoxyadenosine (R06895, EC 1.3.98.3). Catalysed by oxygen-independent coproporphyrinogen III oxidase: NGO_1580.
Step 9: Protoporphyrinogen IX <=> Protoporphyrin. Protoporphyrinogen IX + 3 Acceptor <=> Protoporphyrin + 3 Reduced acceptor (R12605, EC 1.3.99.-). Catalysed by protoporphyrinogen IX oxidase: NGO_1692.
Step 10: Protoporphyrin <=> Heme. Protoporphyrin + Fe2+ <=> Heme + 2 H+ (R00310, EC 4.98.1.1). Catalysed by protoporphyrin/coproporphyrin ferrochelatase: NGO_0293.

## Reaction sequence 9
Step 1: Malonyl-[acyl-carrier protein] <=> Malonyl-[acp] methyl ester. S-Adenosyl-L-methionine + Malonyl-[acyl-carrier protein] <=> S-Adenosyl-L-homocysteine + Malonyl-[acp] methyl ester (R09543, EC 2.1.1.197). Catalysed by malonyl-CoA O-methyltransferase: NGO_1481, NGO_1724.
Step 2: Malonyl-[acp] methyl ester <=> 3-Ketoglutaryl-[acp] methyl ester. Malonyl-[acp] methyl ester + Malonyl-[acyl-carrier protein] <=> 3-Ketoglutaryl-[acp] methyl ester + CO2 + Acyl-carrier protein (R10115, EC 2.3.1.179). Catalysed by 3-oxoacyl-[acyl-carrier-protein] synthase II: NGO_1352, NGO_1763.
Step 3: 3-Ketoglutaryl-[acp] methyl ester <=> 3-Hydroxyglutaryl-[acp] methyl ester. 3-Ketoglutaryl-[acp] methyl ester + NADPH + H+ <=> 3-Hydroxyglutaryl-[acp] methyl ester + NADP+ (R10116, EC 1.1.1.100). Catalysed by 3-oxoacyl-[acyl-carrier protein] reductase: fabG.
Step 4: 3-Hydroxyglutaryl-[acp] methyl ester <=> Enoylglutaryl-[acp] methyl ester. 3-Hydroxyglutaryl-[acp] methyl ester <=> Enoylglutaryl-[acp] methyl ester + H2O (R10117, EC 4.2.1.59). Catalysed by 3-hydroxyacyl-[acyl-carrier-protein] dehydratase: NGO_1804.
Step 5: Enoylglutaryl-[acp] methyl ester <=> Glutaryl-[acp] methyl ester. Enoylglutaryl-[acp] methyl ester + NADPH + H+ <=> Glutaryl-[acp] methyl ester + NADP+ (R10118, EC 1.3.1.10). Catalysed by enoyl-[acyl-carrier protein] reductase I: NGO_1666.
Step 6: Glutaryl-[acp] methyl ester <=> 3-Ketopimeloyl-[acp] methyl ester. Glutaryl-[acp] methyl ester + Malonyl-[acyl-carrier protein] <=> 3-Ketopimeloyl-[acp] methyl ester + CO2 + Acyl-carrier protein (R10119, EC 2.3.1.179). Catalysed by 3-oxoacyl-[acyl-carrier-protein] synthase II: NGO_1352, NGO_1763.
Step 7: 3-Ketopimeloyl-[acp] methyl ester <=> 3-Hydroxypimeloyl-[acp] methyl ester. 3-Ketopimeloyl-[acp] methyl ester + NADPH + H+ <=> 3-Hydroxypimeloyl-[acp] methyl ester + NADP+ (R10120, EC 1.1.1.100). Catalysed by 3-oxoacyl-[acyl-carrier protein] reductase: fabG.
Step 8: 3-Hydroxypimeloyl-[acp] methyl ester <=> Enoylpimeloyl-[acp] methyl ester. 3-Hydroxypimeloyl-[acp] methyl ester <=> Enoylpimeloyl-[acp] methyl ester + H2O (R10121, EC 4.2.1.59). Catalysed by 3-hydroxyacyl-[acyl-carrier-protein] dehydratase: NGO_1804.

The pathway described above: Metabolic pathways - Neisseria gonorrhoeae FA 1090
KEGG pathway ngo01100
Class: Pathway map
